halo_metacycmodel_100 (Halo-GEM): folate transformations II
Organism: an organism that the file does not name
10 reactions and 12 genes.

1. cob(I)alamin-dependent methionine synthase (HOMOCYSMETB12-RXN), EC 2.1.1.13
   5-METHYL-THF-GLU-N + L-homocysteine → L-methionine + H4PteGlun  (system)
   Genes: TD01GL001839

2. serine hydroxymethyltransferase;5,10-methylenetetrahydrofolate:glycine hydroxymethyltransferase (GLYOHMETRANS-RXN), EC 2.1.2.1
   L-serine + H4PteGlun ⇌ glycine + (-)CH2H4folate + H2O  (system)
   Genes: TD01GL000423 or TD01GL002593

3. gcv system;glycine decarboxylase;glycine cleavage complex (GCVMULTI-RXN)
   glycine + NAD+ + H4PteGlun ⇌ ammonium + CO2 + (-)CH2H4folate + NADH  (system)
   Genes: TD01GL001915 or TD01GL001918

4. 5,10-methylenetetrahydrofolate reductase;methylene tetrahydrofolate reductase (1.5.1.20-RXN), EC 1.5.1.20
   (-)CH2H4folate + NADH + H+ → 5-METHYL-THF-GLU-N + NAD+  (system)
   Genes: TD01GL000058 or TD01GL000565

5. dTMP synthase;thymidylate synthase;5,10-methylenetetrahydrofolate:dUMP C-methyltransferase (THYMIDYLATESYN-RXN), EC 2.1.1.45
   dUMP + (-)CH2H4folate → DIHYDROFOLATE-GLU-N + dTMP  (system)
   Genes: TD01GL002540

6. dihydrofolate reductase (DIHYDROFOLATEREDUCT-RXN), EC 1.5.1.3
   DIHYDROFOLATE-GLU-N + NADPH + H+ → NADP+ + H4PteGlun  (system)
   Genes: TD01GL002539

7. NADP-dependent methylene tetrahydrofolate dehydrogenase;NADP+-dependent methylenetetrahydrofolate dehydrogenase;NADP-dependent methylenetetrahydrofolate dehydrogenase;5,10-methylenetetrahydrofolate:NADP+ oxidoreductase (METHYLENETHFDEHYDROG-NADP-RXN), EC 1.5.1.5
   (-)CH2H4folate + NADP+ ⇌ 5-10-METHENYL-THF-GLU-N + NADPH  (system)
   Genes: TD01GL000567 or TD01GL001900

8. 5,10-methenyltetrahydrofolate hydrolase (RXN-6321)
   5-10-METHENYL-THF-GLU-N + H2O → N5-Formyl-THF-Glu-N + H+  (system)
   Genes: TD01GL000423 or TD01GL002593

9. methenyltetrahydrofolate synthetase;5-formyltetrahydrofolate cycloligase;5,10-methenyltetrahydrofolate synthetase;5-formyltetrahydrofolate cyclo-ligase (5-FORMYL-THF-CYCLO-LIGASE-RXN), EC 6.3.3.2
   ATP + N5-Formyl-THF-Glu-N → 5-10-METHENYL-THF-GLU-N + ADP + phosphate  (system)
   Genes: TD01GL000022

10. methenyl tetrahydrofolate cyclohydrolase;methenyltetrahydrofolate cyclohydrolase;5,10-methenyltetrahydrofolate 5-hydrolase (decyclizing);5,10-methenyl-tetrahydropteroyl-[gamma-Glu] 5-hydrolase (decyclizing) (METHENYLTHFCYCLOHYDRO-RXN), EC 3.5.4.9
   5-10-METHENYL-THF-GLU-N + H2O ⇌ FORMYL-THF-GLU-N + H+  (system)
   Genes: TD01GL000567 or TD01GL001900